A KEGG organism pathway
Organism: Enterococcus sp. CR-Ec1 (Prokaryotes > Bacteria > Bacilli > Enterococcus)
The steps and any description are KEGG's general ones. This genome's genes are matched to them by orthology.
Only part of this genome's gene assignments is listed here.

Genes
- CXM95_13850: glycoside hydrolase family 42 [K01190; EC 3.2.1.23]
- CXM95_12755: alpha-mannosidase [K01191; EC 3.2.1.24]

The pathway described above: Other glycan degradation - Enterococcus sp. CR-Ec1
KEGG pathway eni00511
Class: Metabolism > Glycan biosynthesis and metabolism
